Peptide metabolism in Escherichia coli KTE33
Subsystem of AGORA2 Escherichia coli KTE33, a genome-scale metabolic model of Escherichia coli KTE33, version 2.01. It holds 18 reactions and 9 genes.

- L-alanyl-L-aspartate + H2O <=> L-alanine + L-aspartate in the cytosol. Hydrolysis of L-alanyl-L-aspartate (EC 3.4.11.23), encoded by WEW_RS07800 or WEW_RS00565 or WEW_RS13890 or WEW_RS20870 or WEW_RS08275 or WEW_RS10990 or (WEW_RS13270 or WP_016158786.1) or (WEW_RS10990 or WEW_RS06680).
- L-alanyl-L-glutamine + H2O <=> L-alanine + L-glutamine in the cytosol. Hydrolysis of L-alanyl-L-glutamine (EC 3.4.11.23), encoded by WEW_RS07800 or WEW_RS00565 or WEW_RS13890 or WEW_RS20870 or WEW_RS08275 or WEW_RS10990 or (WEW_RS13270 or WP_016158786.1) or (WEW_RS06680 or WEW_RS10990).
- L-alanyl-L-glutamate + H2O <=> L-alanine + L-glutamate in the cytosol. Hydrolysis of L-alanyl-L-glutamate (EC 3.4.11.23), encoded by WEW_RS07800 or WEW_RS00565 or WEW_RS13890 or WEW_RS20870 or WEW_RS08275 or WEW_RS10990 or (WP_016158786.1 or WEW_RS13270) or (WEW_RS10990 or WEW_RS06680).
- L-alanylglycine + H2O <=> L-alanine + Glycine in the cytosol. Hydrolysis of L-alanylglycine (EC 3.4.11.23), encoded by WEW_RS07800 or WEW_RS00565 or WEW_RS13890 or WEW_RS20870 or WEW_RS08275 or WEW_RS10990 or (WP_016158786.1 or WEW_RS13270) or (WEW_RS10990 or WEW_RS06680).
- L-alanyl-L-histidine + H2O <=> L-alanine + L-histidine in the cytosol. Hydrolysis of L-alanyl-L-histidine (EC 3.4.11.23), encoded by WEW_RS07800 or WEW_RS00565 or WEW_RS13890 or WEW_RS20870 or WEW_RS08275 or WEW_RS10990 or (WP_016158786.1 or WEW_RS13270) or (WEW_RS10990 or WEW_RS06680).
- L-alanyl-L-leucine + H2O <=> L-alanine + L-leucine in the cytosol. Hydrolysis of L-alanyl-L-leucine (EC 3.4.11.23), encoded by WEW_RS07800 or WEW_RS00565 or WEW_RS13890 or WEW_RS20870 or WEW_RS08275 or WEW_RS10990 or (WEW_RS13270 or WP_016158786.1) or (WEW_RS10990 or WEW_RS06680).
- L-alanyl-L-threonine + H2O <=> L-alanine + L-threonine in the cytosol. Hydrolysis of L-alanyl-L-threonine (EC 3.4.11.23), encoded by WEW_RS07800 or WEW_RS00565 or WEW_RS13890 or WEW_RS20870 or WEW_RS08275 or WEW_RS10990 or (WP_016158786.1 or WEW_RS13270) or (WEW_RS10990 or WEW_RS06680).
- H2O + L-methionyl-L-alanine <=> L-alanine + L-methionine in the cytosol. Hydrolysis of L-methionyl-L-alanine (EC 3.4.11.23), encoded by WEW_RS07800 or WEW_RS00565 or WEW_RS13890 or WEW_RS20870 or WEW_RS08275 or WEW_RS10990 or (WEW_RS13270 or WP_016158786.1) or (WEW_RS10990 or WEW_RS06680).
- Glycyl-L-methionine + H2O <=> Glycine + L-methionine in the cytosol. Hydrolysis of Glycyl-L-methionine (EC 3.4.11.23), encoded by WEW_RS07800 or WEW_RS00565 or WEW_RS13890 or WEW_RS20870 or WEW_RS08275 or WEW_RS10990 or (WP_016158786.1 or WEW_RS13270) or (WEW_RS06680 or WEW_RS10990).
- Glycyl-L-asparagine + H2O <=> L-asparagine + Glycine in the cytosol. Hydrolysis of Glycyl-L-asparagine (EC 3.4.11.23), encoded by WEW_RS07800 or WEW_RS00565 or WEW_RS13890 or WEW_RS20870 or WEW_RS08275 or WEW_RS10990 or (WP_016158786.1 or WEW_RS13270) or (WEW_RS06680 or WEW_RS10990).
- Glycyl-L-aspartate + H2O <=> L-aspartate + Glycine in the cytosol. Hydrolysis of Glycyl-L-aspartate (EC 3.4.11.23), encoded by WEW_RS07800 or WEW_RS00565 or WEW_RS13890 or WEW_RS20870 or WEW_RS08275 or WEW_RS10990 or (WEW_RS13270 or WP_016158786.1) or (WEW_RS10990 or WEW_RS06680).
- Glycyl-L-glutamine + H2O <=> L-glutamine + Glycine in the cytosol. Hydrolysis of Glycyl-L-glutamine (EC 3.4.11.23), encoded by WEW_RS07800 or WEW_RS00565 or WEW_RS13890 or WEW_RS20870 or WEW_RS08275 or WEW_RS10990 or (WP_016158786.1 or WEW_RS13270) or (WEW_RS06680 or WEW_RS10990).
- Glycyl-L-glutamate + H2O <=> L-glutamate + Glycine in the cytosol. Hydrolysis of Glycyl-L-glutamate (EC 3.4.11.23), encoded by WEW_RS07800 or WEW_RS00565 or WEW_RS13890 or WEW_RS20870 or WEW_RS08275 or WEW_RS10990 or (WP_016158786.1 or WEW_RS13270) or (WEW_RS06680 or WEW_RS10990).
- Glycylleucine + H2O <=> Glycine + L-leucine in the cytosol. Hydrolysis of Glycylleucine (EC 3.4.11.2), encoded by WEW_RS07800 or WEW_RS00565 or WEW_RS13890 or WEW_RS20870 or WEW_RS08275 or WEW_RS10990 or (WP_016158786.1 or WEW_RS13270) or (WEW_RS10990 or WEW_RS06680).
- Glycylphenylalanine + H2O <=> Glycine + L-phenylalanine in the cytosol. Hydrolysis of Glycylphenylalanine (EC 3.4.11.2), encoded by WEW_RS07800 or WEW_RS00565 or WEW_RS13890 or WEW_RS20870 or WEW_RS08275 or WEW_RS10990 or (WEW_RS13270 or WP_016158786.1) or (WEW_RS10990 or WEW_RS06680).
- Glycylproline + H2O <=> Glycine + L-proline in the cytosol. Hydrolysis of Prolylglycine (EC 3.4.13.18), encoded by WEW_RS07800 or WEW_RS00565 or WEW_RS13890 or WEW_RS20870 or WEW_RS08275 or WEW_RS10990 or (WEW_RS13270 or WP_016158786.1) or (WEW_RS10990 or WEW_RS06680).
- Glycyl-L-tyrosine + H2O <=> Glycine + L-tyrosine in the cytosol. Hydrolysis of Glycyl-L-tyrosine (EC 3.4.11.23), encoded by WEW_RS07800 or WEW_RS00565 or WEW_RS13890 or WEW_RS20870 or WEW_RS08275 or WEW_RS10990 or (WP_016158786.1 or WEW_RS13270) or (WEW_RS10990 or WEW_RS06680).
- Gly-Cys + H2O => L-cysteine + Glycine in the cytosol. Gly-Cys aminopeptidase, encoded by WEW_RS07800 or WEW_RS00565 or WEW_RS13890 or WEW_RS20870 or WEW_RS08275 or WEW_RS10990 or (WEW_RS13270 or WP_016158786.1) or (WEW_RS06680 or WEW_RS10990).